Methionine and cysteine metabolism in Campylobacter jejuni subsp jejuni LMG 9217
Subsystem of AGORA2 Campylobacter jejuni subsp jejuni LMG 9217, a genome-scale metabolic model of Campylobacter jejuni subsp jejuni LMG 9217, version 2.01. It holds 21 reactions and 21 genes.

1. Methyltransferase, EC 2.1.1.-
   5 Methyltetrahydropteroyltri L glutamate + S-Adenosyl-L-homocysteine + H+ <=> S-Adenosyl-L-methionine + Tetrahydropteroyltri L glutamate  (cytosol)
   Genes: CJE140_RS06620

2. S-adenosyl-L-methionine:S-adenosyl-L-methionine 3-amino-3-carboxypropyltransferase
   3 S-Adenosyl-L-methionine <=> 3 5-Methylthioadenosine + 4 H+ + Nicotianamine  (cytosol)
   Genes: CJE140_RS04875

3. homoserine O-succinyltransferase, EC 2.3.1.46
   L-homoserine + Succinyl-CoA => CoA + O-Succinyl-L-homoserine  (cytosol)
   Genes: 889249.3.1081.peg

4. O-succinylhomoserine lyase (H2S), irreversible, EC 4.2.99.9
   Hydrogen sulfide + O-Succinyl-L-homoserine => H+ + L-homocysteine + Succinate  (cytosol)
   Genes: CJE140_RS03415

5. O-Acetyl-L-homoserine acetate-lyase, EC 2.5.1.49
   O-Acetyl-L-homoserine + Reduced thioredoxin + thiosulfate(2-) <=> Acetate + H+ + L-homocysteine + Sulfite + Oxidized thioredoxin  (cytosol)
   Genes: CJE140_RS03415

6. cysteine synthase (Thiosulfate), EC 2.5.1.47
   O-Acetyl-L-serine + Reduced thioredoxin + thiosulfate(2-) <=> Acetate + L-cysteine + H+ + Sulfite + Oxidized thioredoxin  (cytosol)
   Genes: CJE140_RS04875

7. Cysteine Desulfhydrase, EC 4.4.1.1
   L-cysteine + H2O => Hydrogen sulfide + Ammonium + Pyruvate  (cytosol)
   Genes: CJE140_RS06000 or WP_002887944.1

8. O-acetylhomoserine (thiol)-lyase, EC 2.5.1.49
   O-Acetyl-L-homoserine + Hydrogen sulfide => Acetate + H+ + L-homocysteine  (cytosol)
   Genes: 889249.3.1080.peg

9. Cystathionine Beta-Synthase, EC 4.2.1.22
   L-homocysteine + L-serine => L-cystathionine + H2O  (cytosol)
   Genes: 889249.3.769_5.peg

10. cystathionine b-lyase, EC 4.4.1.8
   L-cystathionine + H2O => L-homocysteine + Ammonium + Pyruvate  (cytosol)
   Genes: 889249.3.542_18.peg

11. 5 methyltetrahydropteroyltriglutamate homocysteine S methyltransferase, EC 2.1.1.14
   5 Methyltetrahydropteroyltri L glutamate + L-homocysteine => L-methionine + Tetrahydropteroyltri L glutamate  (cytosol)
   Genes: 889249.3.422_18.peg

12. Methionine Adenosyltransferase, EC 2.5.1.6
   ATP + H2O + L-methionine => S-Adenosyl-L-methionine + phosphate + Diphosphate  (cytosol)
   Genes: CJE140_RS04000

13. L-methionine-S-oxide reductase, reversible, EC 1.8.4.13, 1.8.4.14
   L-Methionine Sulfoxide + Reduced thioredoxin <=> H2O + L-methionine + Oxidized thioredoxin  (cytosol)
   Genes: CJE140_RS03275

14. cysteine synthase, EC 2.5.1.47
   O-Acetyl-L-serine + Hydrogen sulfide => Acetate + L-cysteine + H+  (cytosol)
   Genes: 889249.3.769_5.peg

15. 3-Mercaptopyruvate:Cyanide Sulfurtransferase, EC 2.8.1.2
   3-mercaptopyruvate + Sulfite => Pyruvate + thiosulfate(2-)  (cytosol)
   Genes: WP_002851400.1 or CJE140_RS01935

16. 3-Mercaptolactate:NAD+ Oxidoreductase, EC 1.1.1.27
   3-Mercaptolactate + NAD+ <=> H+ + 3-mercaptopyruvate + NADH  (cytosol)
   Genes: WP_002859260.1 or CJE140_RS00410

17. 3-Mercaptopyruvate Sulfurtransferase, EC 2.8.1.2
   hydrogen cyanide + 3-mercaptopyruvate => H+ + Pyruvate + thiocyanate  (cytosol)
   Genes: WP_002851400.1 or CJE140_RS01935

18. S-ribosylhomocysteine cleavage enzyme, EC 4.4.1.21
   S-Ribosyl-L-homocysteine => 4,5-dihydroxy-2,3-pentanedione + L-homocysteine  (cytosol)
   Genes: CJE140_RS06635 or WP_002859279.1

19. Serine acetyltransferase (EC 2.3.1.30)
   Acetyl-CoA + L-serine => O-Acetyl-L-serine + CoA  (cytosol)
   Genes: 889249.3.1330_1.peg

20. Sulfate reductase, EC 1.8.2.1
   2 Ferrocytochrome C + 2 H+ + sulfate => 2 Ferricytochrome c + H2O + Sulfite  (cytosol)
   Genes: WP_002859467.1

21. L-Serine Ammonia-Lyase Ec:4.3.1.17
   L-serine => Ammonium + Pyruvate  (cytosol)
   Genes: CJE140_RS00555 and CJE140_RS00555